GCF_964249565.1 (pascalaldo/bigg_models_data): Phosphonate and phosphate metabolism
Organism: an organism or community that the file does not name
3 reactions and 4 genes.
The model file names no subsystems; reactions are grouped by the subsystem or pathway that their identifiers have in BiGG, VMH, KEGG or MetaCyc, so a group may be only a fragment of its pathway.

1. PHHL2
   Phosphonoacetaldehyde + H2O + H+ + NAD+ → NADH + Phosphonoacetate  (cytosol)
   Genes: CLOINNGCF_964249565_09230

2. PHHL
   H2O + Phosphonoacetate ⇌ Acetate + 3 H+ + Phosphate  (cytosol)

3. PHNO
   H2O + NAD+ + Phosphonate ⇌ 3 H+ + NADH + Phosphate  (cytosol)
   Genes: CLOINNGCF_964249565_00765 or CLOINNGCF_964249565_00775 or CLOINNGCF_964249565_00780